EMBL GEMs Bacillus persicus B48 IBRC M 10115 DSM 25386 CECT 8001: Nucleotides and nucleic acids
Organism: Bacillus persicus B48 IBRC M 10115 DSM 25386 CECT 8001
13 reactions and 8 genes.
The model file names no subsystems; reactions are grouped by the subsystem or pathway that their identifiers have in BiGG, VMH, KEGG or MetaCyc, so a group may be only a fragment of its pathway.

1. 3  nucleotidase  3  AMP (3NUCLE1), EC 3.1.3.6
   H2O + 3'-AMP -> Adenosine + Phosphate  (cytosol)
   Genes: WP_090749486.1

2. 3  nucleotidase  3  UMP (3NUCLE2), EC 3.1.3.6
   H2O + 3'-UMP -> Phosphate + Uridine  (cytosol)
   Genes: WP_090749486.1

3. 3  nucleotidase  3  cMP (3NUCLE3), EC 3.1.3.6
   H2O + 3'-cmp -> Cytidine + Phosphate  (cytosol)
   Genes: WP_090749486.1

4. 3  nucleotidase  guanosine 3  phosphate (3NUCLE4), EC 3.1.3.6
   H2O + 3'-GMP -> Guanosine + Phosphate  (cytosol)
   Genes: WP_090749486.1

5. Deoxycytidine kinase (ADADir), EC 2.7.1.145, 2.7.1.213, 2.7.1.74
   ATP + Deoxycytidine -> ADP + DCMP + H+  (cytosol)
   Genes: WP_090750528.1

6. Deoxyinosine kinase (DINSK)
   ATP + Deoxyinosine -> ADP + DIMP  (cytosol)
   Genes: WP_090750526.1

7. NAD kinase  GTP (NADK1), EC 2.7.1.23
   GTP + NAD+ -> GDP + H+ + NADP+  (cytosol)
   Genes: WP_090746769.1

8. NAD kinase  dATP (NADK2), EC 2.7.1.23
   DATP + NAD+ -> DADP + H+ + NADP+  (cytosol)
   Genes: WP_090746769.1

9. NAD kinase  dGTP (NADK3), EC 2.7.1.23
   DGTP + NAD+ -> DGDP + H+ + NADP+  (cytosol)
   Genes: WP_090746769.1

10. NAD kinase  dCTP (NADK4), EC 2.7.1.23
   DCTP + NAD+ -> DCDP + H+ + NADP+  (cytosol)
   Genes: WP_090746769.1

11. NAD kinase  dTTP (NADK5), EC 2.7.1.23
   DTTP + NAD+ -> DTDP + H+ + NADP+  (cytosol)
   Genes: WP_090746769.1

12. Phosphoribosylformylglycinamidine synthase (PRFGS_1), EC 6.3.5.3
   ATP + N2-Formyl-N1-(5-phospho-D-ribosyl)glycinamide + L-Glutamine + H2O -> ADP + 2-(Formamido)-N1-(5-phospho-D-ribosyl)acetamidine + L-Glutamate + 2 H+ + Phosphate  (cytosol)
   Genes: WP_090745011.1 and WP_090745014.1 and WP_090745017.1

13. Phosphoribosylaminoimidazole synthetase (PRAIS_1), EC 6.3.3.1
   ATP + 2-(Formamido)-N1-(5-phospho-D-ribosyl)acetamidine -> ADP + 5-amino-1-(5-phospho-D-ribosyl)imidazole + H+ + Phosphate  (cytosol)
   Genes: WP_090745023.1

Genes: WP_090749486.1, WP_090750528.1, WP_090750526.1, WP_090746769.1, WP_090745023.1, WP_090745011.1, WP_090745014.1, WP_090745017.1